C5-Branched dibasic acid metabolism in Yarrowia lipolytica
Subsystem of v4.1.2 (Halion1/dFBA-Y.lipo), a genome-scale metabolic model of Yarrowia lipolytica. It holds 3 reactions and 3 genes.

1. 2-aceto-2-hydroxybutanoate synthase, EC 2.2.1.6
   2-oxobutanoate + H+ + pyruvate => (S)-2-acetyl-2-hydroxybutanoate + carbon dioxide  (mitochondrion)
   Genes: YALI0C00253g or (YALI0C09636g and YALI0C00253g)
   Evidence: PMID 8972574
   KEGG R08648
   Note: Reaction included due to orthology and bidirectional BLAST with S. cerevisiae gene, added by getModelFromHomology, manual curated grRules

2. 3-isopropylmalate dehydrogenase, EC 1.1.1.85
   (2R,3S)-3-isopropylmalate + NAD => (2S)-2-isopropyl-3-oxosuccinate + H+ + NADH  (cytoplasm)
   Genes: YALI0C00407g
   Evidence: PMID 6297759
   KEGG R04426
   Note: Identified by MENECO to produce biomass components

3. acetolactate synthase, EC 2.2.1.6
   H+ + 2 pyruvate => 2-acetyllactic acid + carbon dioxide  (mitochondrion)
   Genes: YALI0C00253g or (YALI0C09636g and YALI0C00253g)
   Evidence: PMID 8972574
   KEGG R00006
   Note: Reaction included due to orthology and bidirectional BLAST with S. cerevisiae gene, added by getModelFromHomology, manual curated grRules

Genes: YALI0C00253g, YALI0C09636g, YALI0C00407g